# Folate biosynthesis - Xenorhabdus bovienii SS-2004
KEGG pathway xbo00790
Organism: Xenorhabdus bovienii SS-2004 (Prokaryotes > Bacteria > Enterobacteria > Xenorhabdus)
Projected from a reference pathway through KEGG orthologs, so not all of it need apply to this organism.
Class: Metabolism > Metabolism of cofactors and vitamins

## Tetrahydrofolate biosynthesis, GTP => THF (module M00126, complete in this genome)
1) GTP => Formamidopyrimidine nucleoside triphosphate. GTP + H2O <=> Formamidopyrimidine nucleoside triphosphate (R00428, EC 3.5.4.16). Catalysed by GTP cyclohydrolase IA: folE (XBJ1_0944).
2) Formamidopyrimidine nucleoside triphosphate => 2,5-Diaminopyrimidine nucleoside triphosphate. Formamidopyrimidine nucleoside triphosphate + H2O <=> 2,5-Diaminopyrimidine nucleoside triphosphate + Formate (R05046, EC 3.5.4.16). Catalysed by GTP cyclohydrolase IA: folE.
3) 2,5-Diaminopyrimidine nucleoside triphosphate <=> 2,5-Diamino-6-(5'-triphosphoryl-3',4'-trihydroxy-2'-oxopentyl)-amino-4-oxopyrimidine (R05048, EC 3.5.4.16). Catalysed by GTP cyclohydrolase IA: folE.
4) 2,5-Diamino-6-(5'-triphosphoryl-3',4'-trihydroxy-2'-oxopentyl)-amino-4-oxopyrimidine => 7,8-Dihydroneopterin 3'-triphosphate. 7,8-Dihydroneopterin 3'-triphosphate + H2O <=> 2,5-Diamino-6-(5'-triphosphoryl-3',4'-trihydroxy-2'-oxopentyl)-amino-4-oxopyrimidine (R04639, EC 3.5.4.16). Catalysed by GTP cyclohydrolase IA: folE.
5) 7,8-Dihydroneopterin 3'-triphosphate => Dihydroneopterin phosphate. 7,8-Dihydroneopterin 3'-triphosphate + H2O <=> Dihydroneopterin phosphate + Diphosphate (R04638, EC 3.6.1.67). Catalysed by dihydroneopterin triphosphate diphosphatase: nudB (XBJ1_2263).
6) Dihydroneopterin phosphate => 7,8-Dihydroneopterin. Reaction R04621. No gene is listed for this step.
7) 7,8-Dihydroneopterin => 6-(Hydroxymethyl)-7,8-dihydropterin. 7,8-Dihydroneopterin <=> Glycolaldehyde + 6-(Hydroxymethyl)-7,8-dihydropterin (R03504, EC 4.1.2.25). Catalysed by 7,8-dihydroneopterin aldolase/epimerase/oxygenase: folB (XBJ1_1828).
8) 6-(Hydroxymethyl)-7,8-dihydropterin => 6-Hydroxymethyl-7,8-dihydropterin diphosphate. ATP + 6-(Hydroxymethyl)-7,8-dihydropterin <=> AMP + 6-Hydroxymethyl-7,8-dihydropterin diphosphate (R03503, EC 2.7.6.3). Catalysed by 2-amino-4-hydroxy-6-hydroxymethyldihydropteridine diphosphokinase: folK (XBJ1_3670).
9) From the product of step 7: 6-(Hydroxymethyl)-7,8-dihydropterin => Dihydropteroate. 6-(Hydroxymethyl)-7,8-dihydropterin + 4-Aminobenzoate <=> Dihydropteroate + H2O (R03066, EC 2.5.1.15). Catalysed by dihydropteroate synthase: folP (XBJ1_0363).
10) From the product of step 8: 6-Hydroxymethyl-7,8-dihydropterin diphosphate => Dihydropteroate. 6-Hydroxymethyl-7,8-dihydropterin diphosphate + 4-Aminobenzoate <=> Diphosphate + Dihydropteroate (R03067, EC 2.5.1.15). Catalysed by dihydropteroate synthase: folP.
11) Dihydropteroate => Dihydrofolate. ATP + Dihydropteroate + L-Glutamate <=> ADP + Orthophosphate + Dihydrofolate (R02237, EC 6.3.2.12, 6.3.2.17). Catalysed by dihydrofolate synthase / folylpolyglutamate synthase: folC (XBJ1_2962).
12) Dihydrofolate <=> Tetrahydrofolate. Tetrahydrofolate + NAD+ <=> Dihydrofolate + NADH + H+ (R00936, EC 1.5.1.3). Catalysed by dihydrofolate reductase: folA (XBJ1_1805). Alternatively: Tetrahydrofolate + NADP+ <=> Dihydrofolate + NADPH + H+ (R00939, EC 1.5.1.3). Catalysed by dihydrofolate reductase: folA.

## PreQ1 biosynthesis, GTP => 7-Aminomethyl-7-deazaguanine (module M00988, complete in this genome)
1) GTP => Formamidopyrimidine nucleoside triphosphate. Reaction R00428 (folE), as in step 1 of module M00126.
2) Formamidopyrimidine nucleoside triphosphate => 2,5-Diaminopyrimidine nucleoside triphosphate. Reaction R05046 (folE), as in step 2 of module M00126.
3) 2,5-Diaminopyrimidine nucleoside triphosphate => 2,5-Diamino-6-(5'-triphosphoryl-3',4'-trihydroxy-2'-oxopentyl)-amino-4-oxopyrimidine. Reaction R05048 (folE), as in step 3 of module M00126.
4) 2,5-Diamino-6-(5'-triphosphoryl-3',4'-trihydroxy-2'-oxopentyl)-amino-4-oxopyrimidine => 7,8-Dihydroneopterin 3'-triphosphate. Reaction R04639 (folE), as in step 4 of module M00126.
5) 7,8-Dihydroneopterin 3'-triphosphate => 6-Carboxy-5,6,7,8-tetrahydropterin. 7,8-Dihydroneopterin 3'-triphosphate + H2O <=> 6-Carboxy-5,6,7,8-tetrahydropterin + Acetaldehyde + Triphosphate (R09959, EC 4.1.2.50). Catalysed by 6-pyruvoyltetrahydropterin/6-carboxytetrahydropterin synthase: sscR (XBJ1_3613).
6) 6-Carboxy-5,6,7,8-tetrahydropterin => 7-Carboxy-7-carbaguanine. 6-Carboxy-5,6,7,8-tetrahydropterin <=> 7-Carboxy-7-carbaguanine + Ammonia (R10002, EC 4.3.99.3). Catalysed by 7-carboxy-7-deazaguanine synthase: ygcF (XBJ1_3614).
7) 7-Carboxy-7-carbaguanine => 7-Cyano-7-carbaguanine. 2 ATP + Ammonia + 7-Carboxy-7-carbaguanine <=> 2 AMP + 2 Diphosphate + 7-Cyano-7-carbaguanine (R09978, EC 6.3.4.20). Catalysed by 7-cyano-7-deazaguanine synthase: ybaX (XBJ1_1630).
8) 7-Cyano-7-carbaguanine => 7-Aminomethyl-7-carbaguanine. 7-Aminomethyl-7-carbaguanine + 2 NADP+ <=> 7-Cyano-7-carbaguanine + 2 NADPH + 2 H+ (R07605, EC 1.7.1.13). Catalysed by 7-cyano-7-deazaguanine reductase: XBJ1_0578.

## Molybdenum cofactor biosynthesis, GTP => molybdenum cofactor (module M00880, complete in this genome)
1) GTP => (8S)-3',8-Cyclo-7,8-dihydroguanosine 5'-triphosphate. GTP + S-Adenosyl-L-methionine + Reduced acceptor <=> (8S)-3',8-Cyclo-7,8-dihydroguanosine 5'-triphosphate + 5'-Deoxyadenosine + L-Methionine + Acceptor (R09394, EC 4.1.99.22). Catalysed by GTP 3',8-cyclase: moaA (XBJ1_0979).
2) (8S)-3',8-Cyclo-7,8-dihydroguanosine 5'-triphosphate => Precursor Z. (8S)-3',8-Cyclo-7,8-dihydroguanosine 5'-triphosphate + H2O <=> Precursor Z + Diphosphate (R11372, EC 4.6.1.17). Catalysed by cyclic pyranopterin monophosphate synthase: moaC (XBJ1_0978).
3) Precursor Z => Molybdopterin. Precursor Z + 2 Thiocarboxy-[sulfur-carrier protein] <=> Molybdopterin + 2 Sulfur-carrier protein (R09395, EC 2.8.1.12). Catalysed by molybdopterin synthase catalytic subunit: moaE (XBJ1_0976).
4) Molybdopterin => Adenylated molybdopterin. ATP + Molybdopterin <=> Diphosphate + Adenylated molybdopterin (R09726, EC 2.7.7.75). Catalysed by molybdopterin adenylyltransferase: mog (XBJ1_3510).
5) Adenylated molybdopterin => Molybdoenzyme molybdenum cofactor. Adenylated molybdopterin + Molybdate <=> Molybdoenzyme molybdenum cofactor + AMP + H2O (R09735, EC 2.10.1.1). Catalysed by molybdopterin molybdotransferase: moeA (XBJ1_0947).

## Further reactions
  GTP => 2,5-Diamino-6-(5-phospho-D-ribosylamino)pyrimidin-4(3H)-one. GTP + 4 H2O <=> Formate + 2,5-Diamino-6-(5-phospho-D-ribosylamino)pyrimidin-4(3H)-one + 2 Orthophosphate (R00425, EC 3.5.4.25). Catalysed by GTP cyclohydrolase II: ribA (XBJ1_2296).
  7,8-Dihydroneopterin 3'-triphosphate => 6-Pyruvoyltetrahydropterin. 7,8-Dihydroneopterin 3'-triphosphate <=> 6-Pyruvoyltetrahydropterin + Triphosphate (R04286, EC 4.2.3.12). Catalysed by 6-pyruvoyltetrahydropterin/6-carboxytetrahydropterin synthase: sscR.
  7,8-Dihydroneopterin => 7,8-Dihydroxanthopterin. 7,8-Dihydroneopterin + Oxygen <=> 7,8-Dihydroxanthopterin + Formate + Glycolaldehyde (R11037, EC 1.13.11.81). Catalysed by 7,8-dihydroneopterin aldolase/epimerase/oxygenase: folB.
  7,8-Dihydroneopterin <=> 7,8-Dihydromonapterin (R11073, EC 5.1.99.8). Catalysed by 7,8-dihydroneopterin aldolase/epimerase/oxygenase: folB.
  4-(beta-D-Ribofuranosyl)aniline 5'-phosphate + 6-Hydroxymethyl-7,8-dihydropterin diphosphate => N-[(7,8-Dihydropterin-6-yl)methyl]-4-(beta-D-ribofuranosyl)aniline 5'-phosphate. 6-Hydroxymethyl-7,8-dihydropterin diphosphate + 4-(beta-D-Ribofuranosyl)aniline 5'-phosphate <=> N-[(7,8-Dihydropterin-6-yl)methyl]-4-(beta-D-ribofuranosyl)aniline 5'-phosphate + Diphosphate (R10339, EC 2.5.1.105). Catalysed by 7,8-dihydropterin-6-yl-methyl-4-(beta-D-ribofuranosyl)aminobenzene 5'-phosphate synthase: XBJ1_3335.
  Dihydrofolate <=> Folate. Dihydrofolate + NAD+ <=> Folate + NADH + H+ (R02235, EC 1.5.1.3). Catalysed by dihydrofolate reductase: folA.
  Folate => Tetrahydrofolate. Tetrahydrofolate + 2 NAD+ <=> Folate + 2 NADH + 2 H+ (R00937, EC 1.5.1.3). Catalysed by dihydrofolate reductase: folA.
  Tetrahydrofolate <=> THF-L-glutamate. ATP + Tetrahydrofolate + L-Glutamate <=> ADP + Orthophosphate + THF-L-glutamate (R00942, EC 6.3.2.17). Catalysed by dihydrofolate synthase / folylpolyglutamate synthase: folC.
  Folate => Tetrahydrofolate. Tetrahydrofolate + 2 NADP+ <=> Folate + 2 NADPH + 2 H+ (R00940, EC 1.5.1.3). Catalysed by dihydrofolate reductase: folA.
  Dihydrofolate <=> Folate. Dihydrofolate + NADP+ <=> Folate + NADPH + H+ (R02236, EC 1.5.1.3). Catalysed by dihydrofolate reductase: folA.
  7,8-Dihydrobiopterin => Tetrahydrobiopterin. Tetrahydrobiopterin + NADP+ <=> 7,8-Dihydrobiopterin + NADPH + H+ (R11765, EC 1.5.1.3). Catalysed by dihydrofolate reductase: folA.
  Molybdoenzyme molybdenum cofactor => Guanylyl molybdenum cofactor. Molybdoenzyme molybdenum cofactor + GTP <=> Guanylyl molybdenum cofactor + Diphosphate (R11581, EC 2.7.7.77). Catalysed by molybdenum cofactor guanylyltransferase: mobA (XBJ1_4099).
  Chorismate => 4-Amino-4-deoxychorismate. Chorismate + L-Glutamine <=> 4-Amino-4-deoxychorismate + L-Glutamate (R01716, EC 2.6.1.85). Catalysed by para-aminobenzoate synthetase component II: pabA (XBJ1_4090); para-aminobenzoate synthetase component I: pabB (XBJ1_2562).
  4-Amino-4-deoxychorismate => 4-Aminobenzoate. 4-Amino-4-deoxychorismate <=> 4-Aminobenzoate + Pyruvate (R05553, EC 4.1.3.38). Catalysed by 4-amino-4-deoxychorismate lyase: pabC (XBJ1_2854).
  THF-polyglutamate <=> THF-polyglutamate. ATP + THF-polyglutamate(n) + L-Glutamate <=> ADP + Orthophosphate + THF-polyglutamate(n+1) (R04241, EC 6.3.2.17). Catalysed by dihydrofolate synthase / folylpolyglutamate synthase: folC.

## Modules complete in this genome
  Tetrahydrofolate biosynthesis, GTP => THF (M00126)
  Molybdenum cofactor biosynthesis, GTP => molybdenum cofactor (M00880)
  PreQ1 biosynthesis, GTP => 7-Aminomethyl-7-deazaguanine (M00988)
